One subsystem of SRR9275479.asm1 (Gibbons-Lab/2021_microbiome_course_data), a genome-scale metabolic model of an organism or community that the file does not name: 11 reactions and 15 genes.
The model file names no subsystems; reactions are grouped by the subsystem or pathway that their identifiers have in BiGG, VMH, KEGG or MetaCyc, so a group may be only a fragment of its pathway.

- (S)-2-Hydroxyglutarate + NAD+ <-> 2-Oxoglutarate + H+ + NADH in the cytosol. (S)-alpha-hydroxyglutarate dehydrogenase (EC 1.1.1.272, 1.1.1.399), encoded by k141_31_148.
- ATP + (R)-Glycerate -> D-Glycerate 2-phosphate + ADP + H+ in the cytosol. Glycerate kinase (EC 2.7.1.165, 2.7.1.31), encoded by k141_21_6.
- L-Aspartate 4-semialdehyde + H+ + NADH -> L-Homoserine + NAD+ in the cytosol. Homoserine dehydrogenase  NADH   irreversible (EC 1.1.1.3), encoded by k141_19_1.
- 3-Phospho-D-glycerate + NAD+ -> 3-Phosphohydroxypyruvate + H+ + NADH in the cytosol. Phosphoglycerate dehydrogenase (EC 1.1.1.95), encoded by k141_28_323 or k141_31_148 or k141_32_210.
- 3-Phosphohydroxypyruvate + L-Glutamate -> 2-Oxoglutarate + O-Phospho-L-serine in the cytosol. Phosphoserine transaminase (EC 2.6.1.52), encoded by k141_28_248.
- H2O + O-Phospho-L-serine -> Phosphate + L-Serine in the cytosol. Phosphoserine phosphatase (L-serine) (EC 3.1.3.3), encoded by k141_23_11 or k141_28_82 or (k141_28_82 and k141_35_51).
- L-Serine + 5,6,7,8-Tetrahydrofolate <-> Glycine + H2O + 5,10-Methylenetetrahydrofolate in the cytosol. Glycine hydroxymethyltransferase, reversible (EC 2.1.2.1), encoded by k141_23_34 or k141_32_147.
- L-Serine -> Ammonium + Pyruvate in the cytosol. L-serine deaminase (EC 4.3.1.15, 4.3.1.17, 4.3.1.19), encoded by k141_18_2 or k141_5_34.
- H2O + O-Phospho-L-serine -> Phosphate + L-Serine in the periplasm. Phospho-L-serine phosphatase (periplasmic) (EC 3.1.3.3), encoded by k141_30_31.
- D-Serine -> Ammonium + Pyruvate in the cytosol. D-serine deaminase (EC 4.3.1.18), encoded by k141_5_34.
- NAD+ + L-Threonine -> L-2-Amino-3-oxobutanoate + H+ + NADH in the cytosol. L-threonine dehydrogenase (EC 1.1.1.103), encoded by k141_28_229.

Genes: k141_31_148, k141_23_34, k141_32_147, k141_21_6, k141_19_1, k141_28_323, k141_32_210, k141_28_248, k141_23_11, k141_28_82, k141_35_51, k141_30_31, k141_5_34, k141_18_2, k141_28_229

Subsystem: Glycine and Serine Metabolism